AGORA2 Cutibacterium acnes HL110PA4: Galactose metabolism
Organism: Cutibacterium acnes HL110PA4
6 reactions and 11 genes.

1. 2-dehydro-3-deoxy-6-phosphogalactonate aldolase (DDPGALA), EC 4.1.2.21
   2-Dehydro-3-deoxy-D-galactonate 6-phosphate ⇌ Glyceraldehyde 3-phosphate + Pyruvate  (cytosol)
   Genes: WP_002512994.1 or HMPREF9578_RS04395

2. Galactokinase (GALK), EC 2.7.1.6
   ATP + D-Galactose → ADP + D-galactopyranose 1-phosphate + H+  (cytosol)
   Genes: HMPREF9578_RS03845 or WP_002514638.1 or HMPREF9578_RS06035 or WP_002512636.1

3. UDPglucose-Hexose-1-Phosphate Uridylyltransferase (UGLT), EC 2.7.7.12
   D-galactopyranose 1-phosphate + UDPglucose ⇌ D-Glucose 1-phosphate + UDP-D-galactose(2-)  (cytosol)

4. UTP-Glucose-1-Phosphate Uridylyltransferase (GALU), EC 2.7.7.9
   D-Glucose 1-phosphate + H+ + UTP ⇌ Diphosphate + UDPglucose  (cytosol)
   Genes: HMPREF9578_RS10595 or WP_002521242.1

5. UDPglucose 4-Epimerase (UDPG4E), EC 5.1.3.2
   UDPglucose ⇌ UDP-D-galactose(2-)  (cytosol)
   Genes: HMPREF9578_RS05380

6. 1,4-Lactone hydroxyacylhydrolase (LHAH)
   1,4-Lactone + H2O ⇌ 4-Hydroxyacid + H+  (cytosol)
   Genes: WP_002513475.1 or WP_002513276.1